Biosynthesis of cofactors - Sinorhizobium mexicanum (part 1 of 2)
KEGG pathway emx01240
Organism: Sinorhizobium mexicanum (Prokaryotes > Bacteria > Alphaproteobacteria > Sinorhizobium)
The steps and any description are KEGG's general ones. This genome's genes are matched to them by orthology.
Class: Pathway map

Cobalamin biosynthesis, aerobic, uroporphyrinogen III => precorrin 2 => cobyrinate a,c-diamide (module M00925, complete in this genome)
Step 1: Uroporphyrinogen III => Precorrin 2. 2 S-Adenosyl-L-methionine + Uroporphyrinogen III <=> 2 S-Adenosyl-L-homocysteine + Precorrin 2 (R03194, EC 2.1.1.107). Catalysed by uroporphyrin-III C-methyltransferase / precorrin-2 dehydrogenase / sirohydrochlorin ferrochelatase: cobA (FKV68_07895), FKV68_32770; uroporphyrin-III C-methyltransferase: cobA (FKV68_11205).
Step 2: Precorrin 2 => Precorrin 3A. S-Adenosyl-L-methionine + Precorrin 2 <=> S-Adenosyl-L-homocysteine + Precorrin 3A + H+ (R03948, EC 2.1.1.130). Catalysed by precorrin-2/cobalt-factor-2 C20-methyltransferase: FKV68_18415.
Step 3: Precorrin 3A => Precorrin 3B. Precorrin 3A + Oxygen + NADH + H+ <=> Precorrin 3B + NAD+ + H2O (R05217, EC 1.14.13.83). Catalysed by precorrin-3B synthase: cobG (FKV68_18425).
Step 4: Precorrin 3B => Precorrin 4. S-Adenosyl-L-methionine + Precorrin 3B <=> S-Adenosyl-L-homocysteine + Precorrin 4 (R05180, EC 2.1.1.131). Catalysed by precorrin-3B C17-methyltransferase / cobalt-factor III methyltransferase: FKV68_18410.
Step 5: Precorrin 4 => Precorrin 5. S-Adenosyl-L-methionine + Precorrin 4 <=> S-Adenosyl-L-homocysteine + Precorrin 5 (R05181, EC 2.1.1.133). Catalysed by precorrin-4/cobalt-precorrin-4 C11-methyltransferase: cobM (FKV68_18395).
Step 6: Precorrin 5 => Precorrin 6X. Precorrin 6X + Acetate + S-Adenosyl-L-homocysteine <=> Precorrin 5 + S-Adenosyl-L-methionine + H2O (R05219, EC 2.1.1.152). Catalysed by precorrin-6A synthase: FKV68_18430.
Step 7: Precorrin 6X => Precorrin 6Y. Precorrin 6Y + NADP+ <=> Precorrin 6X + NADPH + H+ (R05150, EC 1.3.1.54). Catalysed by precorrin-6A/cobalt-precorrin-6A reductase: FKV68_18405.
Step 8: Precorrin 6Y => Precorrin 8X. 2 S-Adenosyl-L-methionine + Precorrin 6Y <=> 2 S-Adenosyl-L-homocysteine + Precorrin 8X + CO2 (R05149, EC 2.1.1.132). Catalysed by precorrin-6B C5,15-methyltransferase / cobalt-precorrin-6B C5,C15-methyltransferase: cbiE (FKV68_18400).
Step 9: Precorrin 8X <=> Hydrogenobyrinate (R05177, EC 5.4.99.61). Catalysed by precorrin-8X/cobalt-precorrin-8 methylmutase: FKV68_18420.
Step 10: Hydrogenobyrinate => Hydrogenobyrinate a,c diamide. Hydrogenobyrinate + 2 L-Glutamine + 2 ATP + 2 H2O <=> Hydrogenobyrinate a,c diamide + 2 Orthophosphate + 2 L-Glutamate + 2 ADP (R05224, EC 6.3.5.9). Catalysed by cobyrinic acid a,c-diamide synthase: FKV68_11200.
Step 11: Hydrogenobyrinate a,c diamide => Cob(II)yrinate a,c diamide. Hydrogenobyrinate a,c diamide + Cobalt ion + ATP + H2O <=> Cob(II)yrinate a,c diamide + Orthophosphate + ADP + H+ (R05227, EC 6.6.1.2). Catalysed by cobaltochelatase CobN: cobN (FKV68_11230); cobaltochelatase CobS: cobS (FKV68_17175); cobaltochelatase CobT: cobT (FKV68_17165).

Tetrahydrofolate biosynthesis, GTP => THF (module M00126, complete in this genome)
Step 1: GTP => Formamidopyrimidine nucleoside triphosphate. GTP + H2O <=> Formamidopyrimidine nucleoside triphosphate (R00428, EC 3.5.4.16). Catalysed by GTP cyclohydrolase IA: folE (FKV68_07630).
Step 2: Formamidopyrimidine nucleoside triphosphate => 2,5-Diaminopyrimidine nucleoside triphosphate. Formamidopyrimidine nucleoside triphosphate + H2O <=> 2,5-Diaminopyrimidine nucleoside triphosphate + Formate (R05046, EC 3.5.4.16). Catalysed by GTP cyclohydrolase IA: folE.
Step 3: 2,5-Diaminopyrimidine nucleoside triphosphate <=> 2,5-Diamino-6-(5'-triphosphoryl-3',4'-trihydroxy-2'-oxopentyl)-amino-4-oxopyrimidine (R05048, EC 3.5.4.16). Catalysed by GTP cyclohydrolase IA: folE.
Step 4: 2,5-Diamino-6-(5'-triphosphoryl-3',4'-trihydroxy-2'-oxopentyl)-amino-4-oxopyrimidine => 7,8-Dihydroneopterin 3'-triphosphate. 7,8-Dihydroneopterin 3'-triphosphate + H2O <=> 2,5-Diamino-6-(5'-triphosphoryl-3',4'-trihydroxy-2'-oxopentyl)-amino-4-oxopyrimidine (R04639, EC 3.5.4.16). Catalysed by GTP cyclohydrolase IA: folE.
Step 5: 7,8-Dihydroneopterin 3'-triphosphate => Dihydroneopterin phosphate. Reaction R04638. No gene is listed for this step.
Step 6: Dihydroneopterin phosphate => 7,8-Dihydroneopterin. Reaction R04621. No gene is listed for this step.
Alternative to steps 5-6: 7,8-Dihydroneopterin 3'-triphosphate => 7,8-Dihydroneopterin. 7,8-Dihydroneopterin 3'-triphosphate + 3 H2O <=> 7,8-Dihydroneopterin + 3 Orthophosphate (R04620, EC 3.1.3.1). Catalysed by alkaline phosphatase D: FKV68_19405.
Step 7: 7,8-Dihydroneopterin => 6-(Hydroxymethyl)-7,8-dihydropterin. 7,8-Dihydroneopterin <=> Glycolaldehyde + 6-(Hydroxymethyl)-7,8-dihydropterin (R03504, EC 4.1.2.25). Catalysed by 7,8-dihydroneopterin aldolase/epimerase/oxygenase: folB (FKV68_10450).
Step 8: 6-(Hydroxymethyl)-7,8-dihydropterin => 6-Hydroxymethyl-7,8-dihydropterin diphosphate. ATP + 6-(Hydroxymethyl)-7,8-dihydropterin <=> AMP + 6-Hydroxymethyl-7,8-dihydropterin diphosphate (R03503, EC 2.7.6.3). Catalysed by 2-amino-4-hydroxy-6-hydroxymethyldihydropteridine diphosphokinase: folK (FKV68_10445).
Step 9: From the product of step 7: 6-(Hydroxymethyl)-7,8-dihydropterin => Dihydropteroate. 6-(Hydroxymethyl)-7,8-dihydropterin + 4-Aminobenzoate <=> Dihydropteroate + H2O (R03066, EC 2.5.1.15). Catalysed by dihydropteroate synthase: folP (FKV68_10455).
Step 10: From the product of step 8: 6-Hydroxymethyl-7,8-dihydropterin diphosphate => Dihydropteroate. 6-Hydroxymethyl-7,8-dihydropterin diphosphate + 4-Aminobenzoate <=> Diphosphate + Dihydropteroate (R03067, EC 2.5.1.15). Catalysed by dihydropteroate synthase: folP.
Step 11: Dihydropteroate => Dihydrofolate. ATP + Dihydropteroate + L-Glutamate <=> ADP + Orthophosphate + Dihydrofolate (R02237, EC 6.3.2.12, 6.3.2.17). Catalysed by dihydrofolate synthase / folylpolyglutamate synthase: FKV68_00165.
Step 12: Dihydrofolate <=> Tetrahydrofolate. Tetrahydrofolate + NAD+ <=> Dihydrofolate + NADH + H+ (R00936, EC 1.5.1.3). Catalysed by dihydrofolate reductase: FKV68_13980. Alternatively: Tetrahydrofolate + NADP+ <=> Dihydrofolate + NADPH + H+ (R00939, EC 1.5.1.3). Catalysed by dihydrofolate reductase: FKV68_13980.

NAD biosynthesis, aspartate => quinolinate => NAD (module M00115, complete in this genome)
Step 1: L-Aspartate => Iminoaspartate. L-Aspartate + Oxygen <=> Iminoaspartate + Hydrogen peroxide (R00481, EC 1.4.3.16). Catalysed by L-aspartate oxidase: FKV68_05930. Alternatively: L-Aspartate + NAD+ <=> Iminoaspartate + NADH + H+ (R07410, EC 1.4.1.21). Catalysed by aspartate dehydrogenase: FKV68_20985. Alternatively: L-Aspartate + NADP+ <=> Iminoaspartate + NADPH + H+ (R07407, EC 1.4.1.21). Catalysed by aspartate dehydrogenase: FKV68_20985.
Step 2: Iminoaspartate => Quinolinate. Quinolinate + 2 H2O + Orthophosphate <=> Iminoaspartate + Glycerone phosphate (R04292, EC 2.5.1.72). Catalysed by quinolinate synthase: nadA (FKV68_05925).
Step 3: Quinolinate => Nicotinate D-ribonucleotide. Nicotinate D-ribonucleotide + Diphosphate + CO2 <=> Quinolinate + 5-Phospho-alpha-D-ribose 1-diphosphate (R03348, EC 2.4.2.19). Catalysed by nicotinate-nucleotide pyrophosphorylase (carboxylating): nadC (FKV68_05935).
Step 4: Nicotinate D-ribonucleotide => Deamino-NAD+. ATP + Nicotinate D-ribonucleotide <=> Diphosphate + Deamino-NAD+ (R03005, EC 2.7.7.18). Catalysed by nicotinate-nucleotide adenylyltransferase: FKV68_19630.
Step 5: Deamino-NAD+ => NAD+. ATP + Deamino-NAD+ + Ammonia <=> AMP + Diphosphate + NAD+ (R00189, EC 6.3.1.5). Catalysed by NAD+ synthase: nadE (FKV68_00805), FKV68_10630.

Pyrimidine ribonucleotide biosynthesis, UMP => UDP/UTP,CDP/CTP (module M00052, complete in this genome)
Step 1: UMP <=> UDP. ATP + UMP <=> ADP + UDP (R00158, EC 2.7.4.22). Catalysed by uridylate kinase: FKV68_08035.
Step 2: UDP <=> UTP. ATP + UDP <=> ADP + UTP (R00156, EC 2.7.4.6). Catalysed by nucleoside-diphosphate kinase: FKV68_06270.
Step 3: UTP => CTP. ATP + UTP + Ammonia <=> ADP + Orthophosphate + CTP (R00571, EC 6.3.4.2). Catalysed by CTP synthase: FKV68_07755. Alternatively: ATP + UTP + L-Glutamine + H2O <=> ADP + Orthophosphate + CTP + L-Glutamate (R00573, EC 6.3.4.2). Catalysed by CTP synthase: FKV68_07755.
Step 4: CTP <=> CDP. ATP + CDP <=> ADP + CTP (R00570, EC 2.7.4.6). Catalysed by nucleoside-diphosphate kinase: FKV68_06270.

Coenzyme A biosynthesis, pantothenate => CoA (module M00120, complete in this genome)
Step 1: Pantothenate => D-4'-Phosphopantothenate. ATP + Pantothenate <=> ADP + D-4'-Phosphopantothenate (R03018, EC 2.7.1.33). Catalysed by type I pantothenate kinase: FKV68_00250.
Step 2: D-4'-Phosphopantothenate => (R)-4'-Phosphopantothenoyl-L-cysteine. CTP + D-4'-Phosphopantothenate + L-Cysteine <=> CMP + Diphosphate + (R)-4'-Phosphopantothenoyl-L-cysteine (R04231, EC 6.3.2.5). Catalysed by phosphopantothenoylcysteine decarboxylase / phosphopantothenate---cysteine ligase: coaBC (FKV68_02200).
Step 3: (R)-4'-Phosphopantothenoyl-L-cysteine => Pantetheine 4'-phosphate. (R)-4'-Phosphopantothenoyl-L-cysteine <=> Pantetheine 4'-phosphate + CO2 (R03269, EC 4.1.1.36). Catalysed by phosphopantothenoylcysteine decarboxylase / phosphopantothenate---cysteine ligase: coaBC.
Step 4: Pantetheine 4'-phosphate => Dephospho-CoA. ATP + Pantetheine 4'-phosphate <=> Diphosphate + Dephospho-CoA (R03035, EC 2.7.7.3). Catalysed by pantetheine-phosphate adenylyltransferase: coaD (FKV68_09875).
Step 5: Dephospho-CoA => CoA. ATP + Dephospho-CoA <=> ADP + CoA (R00130, EC 2.7.1.24). Catalysed by dephospho-CoA kinase: FKV68_00020.

Biotin biosynthesis, pimeloyl-ACP/CoA => biotin (module M00123, complete in this genome)
Step 1: Pimeloyl-[acyl-carrier protein] => 8-Amino-7-oxononanoate. Pimeloyl-[acyl-carrier protein] + L-Alanine <=> 8-Amino-7-oxononanoate + Acyl-carrier protein + CO2 (R10124, EC 2.3.1.47). Catalysed by 8-amino-7-oxononanoate synthase: FKV68_03335, FKV68_23230.
Step 2: New starting compound: Pimeloyl-CoA => 8-Amino-7-oxononanoate. Pimeloyl-CoA + L-Alanine <=> 8-Amino-7-oxononanoate + CoA + CO2 (R03210, EC 2.3.1.47). Catalysed by 8-amino-7-oxononanoate synthase: FKV68_03335, FKV68_23230.
Step 3: 8-Amino-7-oxononanoate => 7,8-Diaminononanoate. S-Adenosyl-L-methionine + 8-Amino-7-oxononanoate <=> S-Adenosyl-4-methylthio-2-oxobutanoate + 7,8-Diaminononanoate (R03231, EC 2.6.1.62). Catalysed by adenosylmethionine---8-amino-7-oxononanoate aminotransferase: FKV68_23220.
Step 4: 7,8-Diaminononanoate => Dethiobiotin. ATP + 7,8-Diaminononanoate + CO2 <=> ADP + Orthophosphate + Dethiobiotin (R03182, EC 6.3.3.3). Catalysed by dethiobiotin synthetase: bioD (FKV68_23225).
Step 5: Dethiobiotin => Biotin. Dethiobiotin + Sulfur donor + 2 S-Adenosyl-L-methionine + 2 e- + 2 H+ <=> Biotin + 2 L-Methionine + 2 5'-Deoxyadenosine (R01078, EC 2.8.1.6). Catalysed by biotin synthase: bioB (FKV68_23235).

Molybdenum cofactor biosynthesis, GTP => molybdenum cofactor (module M00880, complete in this genome)
Step 1: GTP => (8S)-3',8-Cyclo-7,8-dihydroguanosine 5'-triphosphate. GTP + S-Adenosyl-L-methionine + Reduced acceptor <=> (8S)-3',8-Cyclo-7,8-dihydroguanosine 5'-triphosphate + 5'-Deoxyadenosine + L-Methionine + Acceptor (R09394, EC 4.1.99.22). Catalysed by GTP 3',8-cyclase: moaA (FKV68_10720).
Step 2: (8S)-3',8-Cyclo-7,8-dihydroguanosine 5'-triphosphate => Precursor Z. (8S)-3',8-Cyclo-7,8-dihydroguanosine 5'-triphosphate + H2O <=> Precursor Z + Diphosphate (R11372, EC 4.6.1.17). Catalysed by cyclic pyranopterin monophosphate synthase: moaC (FKV68_09435).
Step 3: Precursor Z => Molybdopterin. Precursor Z + 2 Thiocarboxy-[sulfur-carrier protein] <=> Molybdopterin + 2 Sulfur-carrier protein (R09395, EC 2.8.1.12). Catalysed by molybdopterin synthase catalytic subunit: FKV68_06290.
Step 4: Molybdopterin => Adenylated molybdopterin. ATP + Molybdopterin <=> Diphosphate + Adenylated molybdopterin (R09726, EC 2.7.7.75). Catalysed by molybdopterin adenylyltransferase: moaB (FKV68_04565).
Step 5: Adenylated molybdopterin => Molybdoenzyme molybdenum cofactor. Adenylated molybdopterin + Molybdate <=> Molybdoenzyme molybdenum cofactor + AMP + H2O (R09735, EC 2.10.1.1). Catalysed by molybdopterin molybdotransferase: FKV68_09430.

Adenine ribonucleotide biosynthesis, IMP => ADP,ATP (module M00049, complete in this genome)
Step 1: IMP => N6-(1,2-Dicarboxyethyl)-AMP. GTP + IMP + L-Aspartate <=> GDP + Orthophosphate + N6-(1,2-Dicarboxyethyl)-AMP (R01135, EC 6.3.4.4). Catalysed by adenylosuccinate synthase: FKV68_17390.
Step 2: N6-(1,2-Dicarboxyethyl)-AMP => AMP. N6-(1,2-Dicarboxyethyl)-AMP <=> Fumarate + AMP (R01083, EC 4.3.2.2). Catalysed by adenylosuccinate lyase: FKV68_10220.
Step 3: AMP => ADP. ATP + AMP <=> 2 ADP (R00127, EC 2.7.4.3). Catalysed by adenylate kinase: FKV68_07395, FKV68_08640.
Step 4: ADP => ATP. ATP + NDP <=> ADP + Nucleoside triphosphate (R00331, EC 2.7.4.6). Catalysed by nucleoside-diphosphate kinase: FKV68_06270.

C1-unit interconversion, prokaryotes (module M00140, complete in this genome)
Step 1: Tetrahydrofolate => 5,10-Methylenetetrahydrofolate. 5,10-Methylenetetrahydrofolate + Glycine + H2O <=> Tetrahydrofolate + L-Serine (R00945, EC 2.1.2.1). Catalysed by glycine hydroxymethyltransferase: FKV68_06490.
Step 2: 5,10-Methylenetetrahydrofolate <=> 5,10-Methenyltetrahydrofolate. 5,10-Methylenetetrahydrofolate + NADP+ <=> 5,10-Methenyltetrahydrofolate + NADPH (R01220, EC 1.5.1.5). Catalysed by methylenetetrahydrofolate dehydrogenase (NADP+) / methenyltetrahydrofolate cyclohydrolase: folD (FKV68_03825).
Step 3: 5,10-Methenyltetrahydrofolate <=> 10-Formyltetrahydrofolate. 5,10-Methenyltetrahydrofolate + H2O <=> 10-Formyltetrahydrofolate + H+ (R01655, EC 3.5.4.9). Catalysed by methylenetetrahydrofolate dehydrogenase (NADP+) / methenyltetrahydrofolate cyclohydrolase: folD.
Step 4: 10-Formyltetrahydrofolate => Tetrahydrofolate. Tetrahydrofolate + Formate + ATP <=> ADP + Orthophosphate + 10-Formyltetrahydrofolate (R00943, EC 6.3.4.3). Catalysed by formate--tetrahydrofolate ligase: FKV68_15350.

Lipoic acid biosynthesis, plants and bacteria, octanoyl-ACP => dihydrolipoyl-E2/H (module M00881, complete in this genome)
Step 1: Octanoyl-[acp] => [Lipoyl-carrier protein E2]-N6-octanoyl-L-lysine. Octanoyl-[acp] + Lipoyl-carrier protein E2 <=> [Lipoyl-carrier protein E2]-N6-octanoyl-L-lysine + Acyl-carrier protein (R12427, EC 2.3.1.181). Catalysed by lipoyl(octanoyl) transferase: lipB (FKV68_07505).
Step 2: [Lipoyl-carrier protein E2]-N6-octanoyl-L-lysine => Enzyme N6-(dihydrolipoyl)lysine. [Lipoyl-carrier protein E2]-N6-octanoyl-L-lysine + [Fe-S] cluster scaffold protein carrying a [4Fe-4S]2+ cluster + 2 S-Adenosyl-L-methionine + 2 Reduced [2Fe-2S] ferredoxin + 8 H+ <=> Enzyme N6-(dihydrolipoyl)lysine + [Fe-S] cluster scaffold protein + 2 Hydrogen sulfide + 4 Fe2+ + 2 L-Methionine + 2 5'-Deoxyadenosine + 2 Oxidized [2Fe-2S] ferredoxin (R12423, EC 2.8.1.8). Catalysed by lipoyl synthase: lipA (FKV68_07815).
Step 3: From the substrate of step 1: Octanoyl-[acp] => [Glycine cleavage system H]-N6-octanoyl-L-lysine. Octanoyl-[acp] + Glycine cleavage system H <=> [Glycine cleavage system H]-N6-octanoyl-L-lysine + Acyl-carrier protein (R12428, EC 2.3.1.181). Catalysed by lipoyl(octanoyl) transferase: lipB.
Step 4: [Glycine cleavage system H]-N6-octanoyl-L-lysine => Dihydrolipoylprotein. [Glycine cleavage system H]-N6-octanoyl-L-lysine + [Fe-S] cluster scaffold protein carrying a [4Fe-4S]2+ cluster + 2 S-Adenosyl-L-methionine + 2 Reduced [2Fe-2S] ferredoxin + 8 H+ <=> Dihydrolipoylprotein + [Fe-S] cluster scaffold protein + 2 Hydrogen sulfide + 4 Fe2+ + 2 L-Methionine + 2 5'-Deoxyadenosine + 2 Oxidized [2Fe-2S] ferredoxin (R12424, EC 2.8.1.8). Catalysed by lipoyl synthase: lipA.

Glutathione biosynthesis, glutamate => glutathione (module M00118, complete in this genome)
Step 1: L-Glutamate => gamma-L-Glutamyl-L-cysteine. ATP + L-Glutamate + L-Cysteine <=> ADP + Orthophosphate + gamma-L-Glutamyl-L-cysteine (R00894, EC 6.3.2.2). Catalysed by glutamate---cysteine ligase: FKV68_04200.
Step 2: gamma-L-Glutamyl-L-cysteine => Glutathione. ATP + gamma-L-Glutamyl-L-cysteine + Glycine <=> ADP + Orthophosphate + Glutathione (R00497, EC 6.3.2.3). Catalysed by glutathione synthase: gshB (FKV68_16425), FKV68_29635.

Cobalamin biosynthesis, anaerobic, uroporphyrinogen III => sirohydrochlorin => cobyrinate a,c-diamide (module M00924, partly present)
Step 1: Uroporphyrinogen III => Precorrin 2. Reaction R03194 (cobA, FKV68_32770), as in step 1 of module M00925.
Step 2: Precorrin 2 => Sirohydrochlorin. Precorrin 2 + NAD+ <=> Sirohydrochlorin + NADH + H+ (R03947, EC 1.3.1.76). Catalysed by uroporphyrin-III C-methyltransferase / precorrin-2 dehydrogenase / sirohydrochlorin ferrochelatase: cobA, FKV68_32770.
Step 3: Sirohydrochlorin => Cobalt-sirohydrochlorin. Reaction R05807. No gene is listed for this step.
Step 4: Cobalt-sirohydrochlorin => Cobalt-factor III. Cobalt-sirohydrochlorin + S-Adenosyl-L-methionine <=> Cobalt-factor III + S-Adenosyl-L-homocysteine (R05808, EC 2.1.1.151). Catalysed by precorrin-2/cobalt-factor-2 C20-methyltransferase: FKV68_18415.
Step 5: Cobalt-factor III => Cobalt-precorrin 4. S-Adenosyl-L-methionine + Cobalt-factor III + Reduced acceptor <=> S-Adenosyl-L-homocysteine + Cobalt-precorrin 4 + Acceptor (R11580, EC 2.1.1.272). Catalysed by precorrin-3B C17-methyltransferase / cobalt-factor III methyltransferase: FKV68_18410.
Step 6: Cobalt-precorrin 4 => Cobalt-precorrin 5A. Cobalt-precorrin 4 + S-Adenosyl-L-methionine <=> Cobalt-precorrin 5A + S-Adenosyl-L-homocysteine (R05810, EC 2.1.1.271). Catalysed by precorrin-4/cobalt-precorrin-4 C11-methyltransferase: cobM.
Step 7: Cobalt-precorrin 5A => Cobalt-precorrin 5B. Cobalt-precorrin 5A + H2O <=> Cobalt-precorrin 5B + Acetaldehyde (R07772, EC 3.7.1.12). Catalysed by cobalt-precorrin 5A hydrolase: FKV68_11210.
Step 8: Cobalt-precorrin 5B => Cobalt-precorrin 6. Reaction R07773. No gene is listed for this step.
Step 9: Cobalt-precorrin 6 => Cobalt-dihydro-precorrin 6. Cobalt-precorrin 6 + NADH + H+ <=> Cobalt-dihydro-precorrin 6 + NAD+ (R05812, EC 1.3.1.106). Catalysed by precorrin-6A/cobalt-precorrin-6A reductase: FKV68_18405.
Step 10: Cobalt-dihydro-precorrin 6 => Cobalt-precorrin 7. Cobalt-dihydro-precorrin 6 + S-Adenosyl-L-methionine <=> Cobalt-precorrin 7 + S-Adenosyl-L-homocysteine + CO2 (R07774, EC 2.1.1.196). Catalysed by precorrin-6B C5,15-methyltransferase / cobalt-precorrin-6B C5,C15-methyltransferase: cbiE.
Step 11: Cobalt-precorrin 7 => Cobalt-precorrin 8. Cobalt-precorrin 7 + S-Adenosyl-L-methionine <=> Cobalt-precorrin 8 + S-Adenosyl-L-homocysteine (R07775, EC 2.1.1.289). Catalysed by precorrin-6B C5,15-methyltransferase / cobalt-precorrin-6B C5,C15-methyltransferase: cbiE.
Step 12: Cobalt-precorrin 8 <=> Cobyrinate (R05814, EC 5.4.99.60). Catalysed by precorrin-8X/cobalt-precorrin-8 methylmutase: FKV68_18420.
Step 13: Cobyrinate => Cob(II)yrinate a,c diamide. Cobyrinate + 2 L-Glutamine + 2 ATP + 2 H2O <=> Cob(II)yrinate a,c diamide + 2 L-Glutamate + 2 ADP + 2 Orthophosphate (R05815, EC 6.3.5.11). Catalysed by cobyrinic acid a,c-diamide synthase: FKV68_11200.

Heme biosynthesis, plants and bacteria, glutamate => heme (module M00121, partly present)
Step 1: L-Glutamate => L-Glutamyl-tRNA(Glu). tRNA(Glu) + L-Glutamate + ATP <=> L-Glutamyl-tRNA(Glu) + Diphosphate + AMP (R05578, EC 6.1.1.17). Catalysed by glutamyl-tRNA synthetase: FKV68_18325.
Step 2: L-Glutamyl-tRNA(Glu) => (S)-4-Amino-5-oxopentanoate. Reaction R04109. No gene is listed for this step.
Step 3: (S)-4-Amino-5-oxopentanoate => 5-Aminolevulinate. 5-Aminolevulinate <=> (S)-4-Amino-5-oxopentanoate (R02272, EC 5.4.3.8). Catalysed by glutamate-1-semialdehyde 2,1-aminomutase: FKV68_30415.
Step 4: 5-Aminolevulinate => Porphobilinogen. 2 5-Aminolevulinate <=> Porphobilinogen + 2 H2O (R00036, EC 4.2.1.24). Catalysed by porphobilinogen synthase: hemB (FKV68_06470).
Step 5: Porphobilinogen => Hydroxymethylbilane. 4 Porphobilinogen + H2O <=> Hydroxymethylbilane + 4 Ammonia (R00084, EC 2.5.1.61). Catalysed by hydroxymethylbilane synthase: hemC (FKV68_19345), hemC (FKV68_21975).
Step 6: Hydroxymethylbilane => Uroporphyrinogen III. Hydroxymethylbilane <=> Uroporphyrinogen III + H2O (R03165, EC 4.2.1.75). Catalysed by uroporphyrinogen-III synthase: FKV68_19350.
Step 7: Uroporphyrinogen III => Coproporphyrinogen III. Uroporphyrinogen III <=> Coproporphyrinogen III + 4 CO2 (R03197, EC 4.1.1.37). Catalysed by uroporphyrinogen decarboxylase: FKV68_20540, FKV68_21930.
Step 8: Coproporphyrinogen III => Protoporphyrinogen IX. Coproporphyrinogen III + Oxygen <=> Protoporphyrinogen IX + 2 CO2 + 2 H2O (R03220, EC 1.3.3.3). Catalysed by coproporphyrinogen III oxidase: hemF (FKV68_10535), hemF (FKV68_21960). Alternatively: Coproporphyrinogen III + 2 S-Adenosyl-L-methionine <=> Protoporphyrinogen IX + 2 CO2 + 2 L-Methionine + 2 5'-Deoxyadenosine (R06895, EC 1.3.98.3). Catalysed by oxygen-independent coproporphyrinogen III oxidase: hemN (FKV68_11180), hemN (FKV68_23125), hemN (FKV68_33315).
Step 9: Protoporphyrinogen IX => Protoporphyrin. Protoporphyrinogen IX + 3 Acceptor <=> Protoporphyrin + 3 Reduced acceptor (R12605, EC 1.3.99.-). Catalysed by protoporphyrinogen IX oxidase: hemJ (FKV68_20535), hemJ (FKV68_21925).
Step 10: Protoporphyrin => Heme. Protoporphyrin + Fe2+ <=> Heme + 2 H+ (R00310, EC 4.98.1.1). Catalysed by protoporphyrin/coproporphyrin ferrochelatase: FKV68_17810, FKV68_21980.

Cobalamin biosynthesis, cobyrinate a,c-diamide => cobalamin (module M00122, partly present)
Step 1: Cob(II)yrinate a,c diamide => Adenosyl cobyrinate a,c diamide. 2 ATP + 2 Cob(II)yrinate a,c diamide + [Reduced NADPH---hemoprotein reductase] <=> 2 Triphosphate + 2 Adenosyl cobyrinate a,c diamide + [Oxidized NADPH---hemoprotein reductase] (R12184, EC 2.5.1.17). Catalysed by cob(I)alamin adenosyltransferase: FKV68_17015; cob(I)alamin adenosyltransferase: cobO (FKV68_11225).
Step 2: Adenosyl cobyrinate a,c diamide => Adenosyl cobyrinate hexaamide. Adenosyl cobyrinate a,c diamide + 4 L-Glutamine + 4 ATP + 4 H2O <=> Adenosyl cobyrinate hexaamide + 4 L-Glutamate + 4 Orthophosphate + 4 ADP (R05225, EC 6.3.5.10). Catalysed by adenosylcobyric acid synthase: FKV68_11265.
Step 3: Adenosyl cobyrinate hexaamide => Adenosyl cobinamide. ATP + Adenosyl cobyrinate hexaamide + (R)-1-Aminopropan-2-ol <=> ADP + Orthophosphate + Adenosyl cobinamide (R07302, EC 6.3.1.10). Catalysed by cobalamin biosynthesis protein CobC: FKV68_11195; adenosylcobinamide-phosphate synthase: FKV68_11190.
Step 4: Adenosyl cobinamide => Adenosyl cobinamide phosphate. Adenosyl cobinamide + ATP <=> Adenosyl cobinamide phosphate + ADP (R05221, EC 2.7.1.156). Catalysed by adenosylcobinamide kinase / adenosylcobinamide-phosphate guanylyltransferase: cobU (FKV68_11240). Alternatively: Adenosyl cobinamide + GTP <=> Adenosyl cobinamide phosphate + GDP (R06558, EC 2.7.1.156). Catalysed by adenosylcobinamide kinase / adenosylcobinamide-phosphate guanylyltransferase: cobU.
Alternative to steps 3-4: Adenosyl cobyrinate hexaamide => Adenosyl cobinamide phosphate. Adenosyl cobyrinate hexaamide + D-1-Aminopropan-2-ol O-phosphate + ATP <=> Adenosyl cobinamide phosphate + ADP + Orthophosphate (R06529, EC 6.3.1.10). Catalysed by cobalamin biosynthesis protein CobC: FKV68_11195; adenosylcobinamide-phosphate synthase: FKV68_11190.
Step 5: Adenosyl cobinamide phosphate => Adenosine-GDP-cobinamide. Adenosyl cobinamide phosphate + GTP <=> Adenosine-GDP-cobinamide + Diphosphate (R05222, EC 2.7.7.62). Catalysed by adenosylcobinamide kinase / adenosylcobinamide-phosphate guanylyltransferase: cobU.
Step 6: New starting compound: Dimethylbenzimidazole => N1-(5-Phospho-alpha-D-ribosyl)-5,6-dimethylbenzimidazole. Nicotinate D-ribonucleotide + Dimethylbenzimidazole <=> Nicotinate + N1-(5-Phospho-alpha-D-ribosyl)-5,6-dimethylbenzimidazole + H+ (R04148, EC 2.4.2.21). Catalysed by nicotinate-nucleotide--dimethylbenzimidazole phosphoribosyltransferase: cobT (FKV68_10815).
Step 7: N1-(5-Phospho-alpha-D-ribosyl)-5,6-dimethylbenzimidazole => alpha-Ribazole. Reaction R04594. No gene is listed for this step.
Step 8: Adenosine-GDP-cobinamide + alpha-Ribazole => Cobamide coenzyme. Cobamide coenzyme + GMP <=> Adenosine-GDP-cobinamide + alpha-Ribazole (R05223, EC 2.7.8.26). Catalysed by adenosylcobinamide-GDP ribazoletransferase: FKV68_10820.

Riboflavin biosynthesis, plants and bacteria, GTP => riboflavin/FMN/FAD (module M00125, partly present)
Step 1: GTP => 2,5-Diamino-6-(5-phospho-D-ribosylamino)pyrimidin-4(3H)-one. GTP + 4 H2O <=> Formate + 2,5-Diamino-6-(5-phospho-D-ribosylamino)pyrimidin-4(3H)-one + 2 Orthophosphate (R00425, EC 3.5.4.25). Catalysed by 3,4-dihydroxy 2-butanone 4-phosphate synthase / GTP cyclohydrolase II: ribB (FKV68_04880).
Step 2: 2,5-Diamino-6-(5-phospho-D-ribosylamino)pyrimidin-4(3H)-one => 5-Amino-6-(5'-phosphoribosylamino)uracil. 2,5-Diamino-6-(5-phospho-D-ribosylamino)pyrimidin-4(3H)-one + H2O <=> 5-Amino-6-(5'-phosphoribosylamino)uracil + Ammonia (R03459, EC 3.5.4.26). Catalysed by diaminohydroxyphosphoribosylaminopyrimidine deaminase / 5-amino-6-(5-phosphoribosylamino)uracil reductase: ribD (FKV68_06500).
Step 3: 5-Amino-6-(5'-phosphoribosylamino)uracil => 5-Amino-6-(5'-phospho-D-ribitylamino)uracil. 5-Amino-6-(5'-phospho-D-ribitylamino)uracil + NADP+ <=> 5-Amino-6-(5'-phosphoribosylamino)uracil + NADPH + H+ (R03458, EC 1.1.1.193). Catalysed by diaminohydroxyphosphoribosylaminopyrimidine deaminase / 5-amino-6-(5-phosphoribosylamino)uracil reductase: ribD.
Step 4: 5-Amino-6-(5'-phospho-D-ribitylamino)uracil => 5-Amino-6-(1-D-ribitylamino)uracil. Reaction R07280. No gene is listed for this step.
